One subsystem of Vibrionaceae_NWS_MAG_00017__testmultiplegenomes_RAST_fbamodel_SEED_model (TheMEMOLab/SalmonMicrobialGenomeAtlas_SMGA), a genome-scale metabolic model of an organism or community that the file does not name: 13 reactions and 9 genes.
The model file names no subsystems; reactions are grouped by the subsystem or pathway that their identifiers have in BiGG, VMH, KEGG or MetaCyc, so a group may be only a fragment of its pathway.

1. CoA:apo-[acyl-carrier-protein] pantetheinephosphotransferase, EC 2.7.8.-, 2.7.8.7
   CoA + apo-ACP <-> Adenosine 3-5-bisphosphate + ACP  (cytosol_0)
   Genes: Vibrionaceae_NWS_MAG_00017__testmultiplegenomes.RAST.CDS.1877

2. ATP:pantothenate 4'-phosphotransferase, EC 2.7.1.33
   ATP + PAN -> ADP + H+ + 4-phosphopantothenate  (cytosol_0)
   Genes: Vibrionaceae_NWS_MAG_00017__testmultiplegenomes.RAST.CDS.2304

3. 4 Phosphopantothenate L cysteine ligase, EC 6.3.2.5
   CTP + L-Cysteine + 4-phosphopantothenate -> PPi + CMP + 2 H+ + (R)-4'-Phosphopantothenoyl-L-cysteine  (cytosol_0)
   Genes: Vibrionaceae_NWS_MAG_00017__testmultiplegenomes.RAST.CDS.1440

4. N-[(R)-4'-Phosphopantothenoyl]-L-cysteine carboxy-lyase, EC 4.1.1.36
   H+ + (R)-4'-Phosphopantothenoyl-L-cysteine -> CO2 + Phosphopantetheine  (cytosol_0)
   Genes: Vibrionaceae_NWS_MAG_00017__testmultiplegenomes.RAST.CDS.1440

5. ATP:pantetheine-4'-phosphate adenylyltransferase, EC 2.7.7.3
   ATP + Phosphopantetheine -> PPi + Dephospho-CoA  (cytosol_0)
   Genes: Vibrionaceae_NWS_MAG_00017__testmultiplegenomes.RAST.CDS.978

6. ATP:dephospho-CoA 3'-phosphotransferase, EC 2.7.1.24
   ATP + Dephospho-CoA -> ADP + CoA + H+  (cytosol_0)
   Genes: Vibrionaceae_NWS_MAG_00017__testmultiplegenomes.RAST.CDS.1658

7. 4 Phosphopantothenate L cysteine ligase, EC 6.3.2.5, 6.3.2.51
   ATP + L-Cysteine + 4-phosphopantothenate -> PPi + AMP + 2 H+ + (R)-4'-Phosphopantothenoyl-L-cysteine  (cytosol_0)
   Genes: Vibrionaceae_NWS_MAG_00017__testmultiplegenomes.RAST.CDS.1440

8. ATP:pantothenate 4'-phosphotransferase, EC 2.7.1.33
   ATP + N-Pantothenoylcysteine -> ADP + H+ + (R)-4'-Phosphopantothenoyl-L-cysteine  (cytosol_0)
   Genes: Vibrionaceae_NWS_MAG_00017__testmultiplegenomes.RAST.CDS.2304

9. Pantoate NADP plus 2 oxidoreductase, EC 1.1.1.169
   NADP + Pantoate <-> NADPH + H+ + 2-Dehydropantoate  (cytosol_0)
   Genes: Vibrionaceae_NWS_MAG_00017__testmultiplegenomes.RAST.CDS.2365

10. 5 10 Methylenetetrahydrofolate 3 methyl 2 oxobutanoate hydroxymethyltransferase, EC 2.1.2.11
   H2O + 3-Methyl-2-oxobutanoate + 5-10-Methylenetetrahydrofolate <-> Tetrahydrofolate + 2-Dehydropantoate  (cytosol_0)
   Genes: Vibrionaceae_NWS_MAG_00017__testmultiplegenomes.RAST.CDS.2612

11. ATP:pantothenate 4'-phosphotransferase, EC 2.7.1.33, 2.7.1.34
   ATP + Pantetheine -> ADP + H+ + Phosphopantetheine  (cytosol_0)
   Genes: Vibrionaceae_NWS_MAG_00017__testmultiplegenomes.RAST.CDS.2304

12. 2,3-Dihydroxy-3-methylbutanoate:NADP+ oxidoreductase (isomerizing), EC 1.1.1.86
   NADPH + H+ + ALCTT <-> NADP + 2,3-Dihydroxy-isovalerate  (cytosol_0)
   Genes: Vibrionaceae_NWS_MAG_00017__testmultiplegenomes.RAST.CDS.1995

13. 2,3-Dihydroxy-3-methylbutanoate hydro-lyase, EC 4.2.1.9
   2,3-Dihydroxy-isovalerate -> H2O + 3-Methyl-2-oxobutanoate  (cytosol_0)
   Genes: Vibrionaceae_NWS_MAG_00017__testmultiplegenomes.RAST.CDS.1110

Subsystem: Pantothenate and CoA biosynthesis